Fatty acid metabolism - Dendrobates tinctorius (dyeing poison frog) (part 2 of 2)
KEGG pathway dtc01212
Organism: Dendrobates tinctorius (dyeing poison frog) (Eukaryotes > Animals > Amphibians > Anura)
Projected from a reference pathway through KEGG orthologs, so not all of it need apply to this organism.

beta-Oxidation (module M00087, complete in this genome):
24. 3-Oxohexanoyl-CoA <=> Butanoyl-CoA + Acetyl-CoA. Acetyl-CoA + Butanoyl-CoA <=> CoA + 3-Oxohexanoyl-CoA (R01177, EC 2.3.1.16, 2.3.1.9). Catalysed by acetyl-CoA C-acetyltransferase: ACAT2 (141063582), ACAT1 (141096422); acetyl-CoA acyltransferase 2: ACAA2; acetyl-CoA acyltransferase: HADHB; acetyl-CoA acyltransferase 1: ACAA1.
25. Butanoyl-CoA <=> Crotonoyl-CoA. Butanoyl-CoA + FAD <=> FADH2 + Crotonoyl-CoA (R01175, EC 1.3.3.6, 1.3.8.1, 1.3.8.7). Catalysed by acyl-CoA oxidase: ACOX3, ACOX1; butyryl-CoA dehydrogenase: ACADS; acyl-CoA dehydrogenase: ACADM; short-chain 2-methylacyl-CoA dehydrogenase: ACADSB.
26. Crotonoyl-CoA <=> (S)-3-Hydroxybutanoyl-CoA. (S)-3-Hydroxybutanoyl-CoA <=> Crotonoyl-CoA + H2O (R03026, EC 4.2.1.17). Catalysed by enoyl-CoA hydratase: ECHS1; enoyl-CoA hydratase / 3-hydroxyacyl-CoA dehydrogenase / 3,2-trans-enoyl-CoA isomerase: EHHADH; enoyl-CoA hydratase / long-chain 3-hydroxyacyl-CoA dehydrogenase: HADHA.
27. (S)-3-Hydroxybutanoyl-CoA <=> Acetoacetyl-CoA. (S)-3-Hydroxybutanoyl-CoA + NAD+ <=> Acetoacetyl-CoA + NADH + H+ (R01975, EC 1.1.1.35). Catalysed by 3-hydroxyacyl-CoA dehydrogenase: HADH; enoyl-CoA hydratase / 3-hydroxyacyl-CoA dehydrogenase / 3,2-trans-enoyl-CoA isomerase: EHHADH.
28. Acetoacetyl-CoA <=> Acetyl-CoA. 2 Acetyl-CoA <=> CoA + Acetoacetyl-CoA (R00238, EC 2.3.1.16, 2.3.1.9). Catalysed by acetyl-CoA C-acetyltransferase: ACAT2, ACAT1; acetyl-CoA acyltransferase 2: ACAA2; acetyl-CoA acyltransferase: HADHB; acetyl-CoA acyltransferase 1: ACAA1.

Fatty acid elongation in mitochondria (module M00085, complete in this genome):
1. Acyl-CoA + Acetyl-CoA => 3-Oxoacyl-CoA. Acyl-CoA + Acetyl-CoA <=> CoA + 3-Oxoacyl-CoA (R00391, EC 2.3.1.16). Catalysed by acetyl-CoA acyltransferase 2: ACAA2; acetyl-CoA acyltransferase: HADHB.
2. 3-Oxoacyl-CoA => (3S)-3-Hydroxyacyl-CoA. (3S)-3-Hydroxyacyl-CoA + NAD+ <=> 3-Oxoacyl-CoA + NADH + H+ (R01778, EC 1.1.1.211, 1.1.1.35). Catalysed by 3-hydroxyacyl-CoA dehydrogenase: HADH; enoyl-CoA hydratase / long-chain 3-hydroxyacyl-CoA dehydrogenase: HADHA.
3. (3S)-3-Hydroxyacyl-CoA => trans-2,3-Dehydroacyl-CoA. (3S)-3-Hydroxyacyl-CoA <=> trans-2,3-Dehydroacyl-CoA + H2O (R02685, EC 4.2.1.17). Catalysed by enoyl-CoA hydratase: ECHS1; enoyl-CoA hydratase / long-chain 3-hydroxyacyl-CoA dehydrogenase: HADHA.
4. trans-2,3-Dehydroacyl-CoA => Acyl-CoA. Acyl-CoA + NADP+ <=> trans-2,3-Dehydroacyl-CoA + NADPH + H+ (R07162, EC 1.3.1.38). Catalysed by mitochondrial enoyl-[acyl-carrier protein] reductase / trans-2-enoyl-CoA reductase: MECR, 141089611.
5. From the substrate of step 1: Butanoyl-CoA + Acetyl-CoA <=> 3-Oxohexanoyl-CoA. Reaction R01177 (ACAT2, ACAT1, ACAA2, HADHB, ACAA1), as in step 24 of module M00087.
6. 3-Oxohexanoyl-CoA <=> (S)-Hydroxyhexanoyl-CoA. Reaction R04748 (HADH, EHHADH, HADHA), as in step 23 of module M00087.
7. (S)-Hydroxyhexanoyl-CoA <=> trans-Hex-2-enoyl-CoA. Reaction R04749 (ECHS1, EHHADH, HADHA), as in step 22 of module M00087.
8. trans-Hex-2-enoyl-CoA => Hexanoyl-CoA. trans-Hex-2-enoyl-CoA + NADPH + H+ <=> Hexanoyl-CoA + NADP+ (R06985, EC 1.3.1.38). Catalysed by mitochondrial enoyl-[acyl-carrier protein] reductase / trans-2-enoyl-CoA reductase: MECR, 141089611.
9. Hexanoyl-CoA + Acetyl-CoA <=> 3-Oxooctanoyl-CoA. Reaction R04747 (ACAA2, HADHB, ACAA1), as in step 20 of module M00087.
10. 3-Oxooctanoyl-CoA <=> (S)-3-Hydroxyoctanoyl-CoA. Reaction R04745 (HADH, EHHADH, HADHA), as in step 19 of module M00087.
11. (S)-3-Hydroxyoctanoyl-CoA <=> trans-Oct-2-enoyl-CoA. Reaction R04746 (ECHS1, EHHADH, HADHA), as in step 18 of module M00087.
12. trans-Oct-2-enoyl-CoA => Octanoyl-CoA. Octanoyl-CoA + NADP+ <=> trans-Oct-2-enoyl-CoA + NADPH + H+ (R03776, EC 1.3.1.38). Catalysed by mitochondrial enoyl-[acyl-carrier protein] reductase / trans-2-enoyl-CoA reductase: MECR, 141089611.
13. Octanoyl-CoA + Acetyl-CoA <=> 3-Oxodecanoyl-CoA. Reaction R03778 (ACAA2, HADHB, ACAA1), as in step 16 of module M00087.
14. 3-Oxodecanoyl-CoA <=> (S)-Hydroxydecanoyl-CoA. Reaction R04743 (HADH, EHHADH, HADHA), as in step 15 of module M00087.
15. (S)-Hydroxydecanoyl-CoA <=> trans-Dec-2-enoyl-CoA. Reaction R04744 (ECHS1, EHHADH, HADHA), as in step 14 of module M00087.
16. trans-Dec-2-enoyl-CoA => Decanoyl-CoA. Decanoyl-CoA + NADP+ <=> trans-Dec-2-enoyl-CoA + NADPH + H+ (R04753, EC 1.3.1.38). Catalysed by mitochondrial enoyl-[acyl-carrier protein] reductase / trans-2-enoyl-CoA reductase: MECR, 141089611.
17. Decanoyl-CoA + Acetyl-CoA <=> 3-Oxododecanoyl-CoA. Reaction R04742 (ACAA2, HADHB, ACAA1), as in step 12 of module M00087.
18. 3-Oxododecanoyl-CoA <=> (S)-3-Hydroxydodecanoyl-CoA. Reaction R04741 (HADH, EHHADH, HADHA), as in step 11 of module M00087.
19. (S)-3-Hydroxydodecanoyl-CoA <=> 2-trans-Dodecenoyl-CoA. Reaction R04170 (ECHS1, EHHADH, HADHA), as in step 10 of module M00087.
20. 2-trans-Dodecenoyl-CoA => Lauroyl-CoA. Lauroyl-CoA + NADP+ <=> 2-trans-Dodecenoyl-CoA + NADPH + H+ (R03856, EC 1.3.1.38). Catalysed by mitochondrial enoyl-[acyl-carrier protein] reductase / trans-2-enoyl-CoA reductase: MECR, 141089611.
21. Lauroyl-CoA + Acetyl-CoA <=> 3-Oxotetradecanoyl-CoA. Reaction R03858 (ACAA2, HADHB, ACAA1), as in step 8 of module M00087.
22. 3-Oxotetradecanoyl-CoA <=> (S)-3-Hydroxytetradecanoyl-CoA. Reaction R04739 (HADH, EHHADH, HADHA), as in step 7 of module M00087.
23. (S)-3-Hydroxytetradecanoyl-CoA <=> trans-Tetradec-2-enoyl-CoA. Reaction R04740 (ECHS1, EHHADH, HADHA), as in step 6 of module M00087.
24. trans-Tetradec-2-enoyl-CoA => Tetradecanoyl-CoA. Tetradecanoyl-CoA + NADP+ <=> trans-Tetradec-2-enoyl-CoA + NADPH + H+ (R03989, EC 1.3.1.38). Catalysed by mitochondrial enoyl-[acyl-carrier protein] reductase / trans-2-enoyl-CoA reductase: MECR, 141089611.
25. Tetradecanoyl-CoA + Acetyl-CoA <=> 3-Oxopalmitoyl-CoA. Reaction R03991 (ACAA2, HADHB, ACAA1), as in step 4 of module M00087.
26. 3-Oxopalmitoyl-CoA <=> (S)-3-Hydroxyhexadecanoyl-CoA. Reaction R04737 (HADH, EHHADH, HADHA), as in step 3 of module M00087.
27. (S)-3-Hydroxyhexadecanoyl-CoA <=> trans-Hexadec-2-enoyl-CoA. Reaction R04738 (ECHS1, EHHADH, HADHA), as in step 2 of module M00087.
28. trans-Hexadec-2-enoyl-CoA => Palmitoyl-CoA. Palmitoyl-CoA + NADP+ <=> trans-Hexadec-2-enoyl-CoA + NADPH + H+ (R01278, EC 1.3.1.38). Catalysed by mitochondrial enoyl-[acyl-carrier protein] reductase / trans-2-enoyl-CoA reductase: MECR, 141089611.

beta-Oxidation, peroxisome, VLCFA (module M00861, complete in this genome):
1. (6Z,9Z,12Z,15Z,18Z,21Z)-Tetracosahexaenoyl-CoA => (2E,6Z,9Z,12Z,15Z,18Z,21Z)-Tetracosaheptaenoyl-CoA. (6Z,9Z,12Z,15Z,18Z,21Z)-Tetracosahexaenoyl-CoA + Oxygen <=> (2E,6Z,9Z,12Z,15Z,18Z,21Z)-Tetracosaheptaenoyl-CoA + Hydrogen peroxide (R07934, EC 1.3.3.6). Catalysed by acyl-CoA oxidase: ACOX3, ACOX1.
2. (2E,6Z,9Z,12Z,15Z,18Z,21Z)-Tetracosaheptaenoyl-CoA => (3R,6Z,9Z,12Z,15Z,18Z,21Z)-3-Hydroxytetracosahexaenoyl-CoA. (3R,6Z,9Z,12Z,15Z,18Z,21Z)-3-Hydroxytetracosahexaenoyl-CoA <=> (2E,6Z,9Z,12Z,15Z,18Z,21Z)-Tetracosaheptaenoyl-CoA + H2O (R07935, EC 4.2.1.119). Catalysed by (3R)-3-hydroxyacyl-CoA dehydrogenase / 3a,7a,12a-trihydroxy-5b-cholest-24-enoyl-CoA hydratase / enoyl-CoA hydratase 2: HSD17B4 (141058662).
3. (3R,6Z,9Z,12Z,15Z,18Z,21Z)-3-Hydroxytetracosahexaenoyl-CoA => (6Z,9Z,12Z,15Z,18Z,21Z)-3-Oxotetracosahexaenoyl-CoA. (3R,6Z,9Z,12Z,15Z,18Z,21Z)-3-Hydroxytetracosahexaenoyl-CoA + NAD+ <=> (6Z,9Z,12Z,15Z,18Z,21Z)-3-Oxotetracosahexaenoyl-CoA + NADH + H+ (R07936, EC 1.1.1.-). Catalysed by (3R)-3-hydroxyacyl-CoA dehydrogenase / 3a,7a,12a-trihydroxy-5b-cholest-24-enoyl-CoA hydratase / enoyl-CoA hydratase 2: HSD17B4.
4. (6Z,9Z,12Z,15Z,18Z,21Z)-3-Oxotetracosahexaenoyl-CoA => (4Z,7Z,10Z,13Z,16Z,19Z)-Docosahexaenoyl-CoA. (4Z,7Z,10Z,13Z,16Z,19Z)-Docosahexaenoyl-CoA + Acetyl-CoA <=> CoA + (6Z,9Z,12Z,15Z,18Z,21Z)-3-Oxotetracosahexaenoyl-CoA (R07937, EC 2.3.1.16). Catalysed by acetyl-CoA acyltransferase 1: ACAA1.
5. New starting compound: (6Z,9Z,12Z,15Z,18Z)-Tetracosapentaenoyl-CoA => (2E,6Z,9Z,12Z,15Z,18Z)-Tetracosahexaenoyl-CoA. (6Z,9Z,12Z,15Z,18Z)-Tetracosapentaenoyl-CoA + Oxygen <=> (2E,6Z,9Z,12Z,15Z,18Z)-Tetracosahexaenoyl-CoA + Hydrogen peroxide (R07950, EC 1.3.3.6). Catalysed by acyl-CoA oxidase: ACOX3, ACOX1.
6. (2E,6Z,9Z,12Z,15Z,18Z)-Tetracosahexaenoyl-CoA => (3R,6Z,9Z,12Z,15Z,18Z)-3-Hydroxytetracosapentaenoyl-CoA. (3R,6Z,9Z,12Z,15Z,18Z)-3-Hydroxytetracosapentaenoyl-CoA <=> (2E,6Z,9Z,12Z,15Z,18Z)-Tetracosahexaenoyl-CoA + H2O (R07951, EC 4.2.1.119). Catalysed by (3R)-3-hydroxyacyl-CoA dehydrogenase / 3a,7a,12a-trihydroxy-5b-cholest-24-enoyl-CoA hydratase / enoyl-CoA hydratase 2: HSD17B4.
7. (3R,6Z,9Z,12Z,15Z,18Z)-3-Hydroxytetracosapentaenoyl-CoA => (6Z,9Z,12Z,15Z,18Z)-3-Oxotetracosapentaenoyl-CoA. (3R,6Z,9Z,12Z,15Z,18Z)-3-Hydroxytetracosapentaenoyl-CoA + NAD+ <=> (6Z,9Z,12Z,15Z,18Z)-3-Oxotetracosapentaenoyl-CoA + NADH + H+ (R07952, EC 1.1.1.-). Catalysed by (3R)-3-hydroxyacyl-CoA dehydrogenase / 3a,7a,12a-trihydroxy-5b-cholest-24-enoyl-CoA hydratase / enoyl-CoA hydratase 2: HSD17B4.
8. (6Z,9Z,12Z,15Z,18Z)-3-Oxotetracosapentaenoyl-CoA => (4Z,7Z,10Z,13Z,16Z)-Docosapentaenoyl-CoA. (4Z,7Z,10Z,13Z,16Z)-Docosapentaenoyl-CoA + Acetyl-CoA <=> CoA + (6Z,9Z,12Z,15Z,18Z)-3-Oxotetracosapentaenoyl-CoA (R07953, EC 2.3.1.16). Catalysed by acetyl-CoA acyltransferase 1: ACAA1.

Fatty acid biosynthesis, initiation (module M00082, complete in this genome):
1. Acetyl-CoA => Malonyl-CoA. ATP + Acetyl-CoA + HCO3- <=> ADP + Orthophosphate + Malonyl-CoA (R00742, EC 6.4.1.2). Catalysed by acetyl-CoA carboxylase / biotin carboxylase 1: ACACA (141047456).
2. Malonyl-CoA => Malonyl-[acyl-carrier protein]. Malonyl-CoA + Acyl-carrier protein <=> CoA + Malonyl-[acyl-carrier protein] (R01626, EC 2.3.1.39, 2.3.1.85). Catalysed by [acyl-carrier-protein] S-malonyltransferase: MCAT (141083437); fatty acid synthase, animal type: FASN.
3. From the substrate of step 1: Acetyl-CoA => Acetyl-[acyl-carrier protein]. Acetyl-CoA + Acyl-carrier protein <=> CoA + Acetyl-[acyl-carrier protein] (R01624, EC 2.3.1.85). Catalysed by fatty acid synthase, animal type: FASN.
4. Acetyl-[acyl-carrier protein] + Malonyl-[acyl-carrier protein] => Acetoacetyl-[acp]. Reaction R04355 (FASN, OXSM), as in step 1 of module M00083.

Further reactions:
Hexadecanoic acid => Palmitoyl-CoA. ATP + Hexadecanoic acid + CoA <=> AMP + Palmitoyl-CoA + Diphosphate (R01280, EC 6.2.1.3). Catalysed by long-chain-fatty-acid---CoA ligase: ACSL4 (141050936), ACSL5 (141074872), ACSL6 (141085424), ACSL1 (141092388), ACSL3 (141095242); long-chain-fatty-acid---CoA ligase: ACSBG2 (141048562), ACSBG1 (141092988).
Hexadecanoyl-[acp] => Hexadecanoic acid. Hexadecanoyl-[acp] + H2O <=> Acyl-carrier protein + Hexadecanoic acid (R01706, EC 2.3.1.85). Catalysed by fatty acid synthase, animal type: FASN.
Hexadecanoyl-[acp] => 3-Oxostearoyl-[acp]. Hexadecanoyl-[acp] + Malonyl-[acyl-carrier protein] <=> 3-Oxostearoyl-[acp] + Acyl-carrier protein + CO2 (R07762, EC 2.3.1.179, 2.3.1.199). Catalysed by 3-oxoacyl-[acyl-carrier-protein] synthase II: OXSM; elongation of very long chain fatty acids protein 6: 141072867, ELOVL6 (141086160).
Palmitoyl-CoA => Hexadecanoic acid. Palmitoyl-CoA + H2O <=> CoA + Hexadecanoic acid (R01274, EC 3.1.2.22). Catalysed by palmitoyl-protein thioesterase: PPT2 (141051760), PPT1 (141087000).
Palmitoyl-CoA => 3-Oxostearoyl-CoA. Malonyl-CoA + Palmitoyl-CoA <=> 3-Oxostearoyl-CoA + CoA + CO2 (R07758, EC 2.3.1.199). Catalysed by elongation of very long chain fatty acids protein 6: 141072867, ELOVL6.
3-Hydroxyoctadecanoyl-CoA => (2E)-Octadecenoyl-CoA. 3-Hydroxyoctadecanoyl-CoA <=> (2E)-Octadecenoyl-CoA + H2O (R07760, EC 4.2.1.134). Catalysed by very-long-chain (3R)-3-hydroxyacyl-CoA dehydratase: HACD4 (141047572), 141054978, HACD3 (141084271), HACD1 (141095674).
(2E)-Octadecenoyl-CoA => Stearoyl-CoA. (2E)-Octadecenoyl-CoA + NADPH + H+ <=> Stearoyl-CoA + NADP+ (R07761, EC 1.3.1.93). Catalysed by very-long-chain enoyl-CoA reductase: 141085835, TECR (141100324).
Links Stearoyl-CoA and Oleoyl-CoA. Stearoyl-CoA + 2 Ferrocytochrome b5 + Oxygen + 2 H+ <=> Oleoyl-CoA + 2 Ferricytochrome b5 + 2 H2O (R02222, EC 1.14.19.1). Catalysed by stearoyl-CoA desaturase (Delta-9 desaturase): SCD (141098193).
Linoleoyl-CoA => gamma-Linolenoyl-CoA. Linoleoyl-CoA + 2 Ferrocytochrome b5 + Oxygen + 2 H+ <=> gamma-Linolenoyl-CoA + 2 Ferricytochrome b5 + 2 H2O (R03814, EC 1.14.19.3). Catalysed by acyl-CoA 6-desaturase (Delta-6 desaturase): 141088075.
(9Z,12Z,15Z)-Octadecatrienoyl-CoA => (6Z,9Z,12Z,15Z)-Octadecatetraenoyl-CoA. (9Z,12Z,15Z)-Octadecatrienoyl-CoA + 2 Ferrocytochrome b5 + Oxygen + 2 H+ <=> (6Z,9Z,12Z,15Z)-Octadecatetraenoyl-CoA + 2 Ferricytochrome b5 + 2 H2O (R07933, EC 1.14.19.3). Catalysed by acyl-CoA 6-desaturase (Delta-6 desaturase): 141088075.
Oleoyl-CoA => (6Z,9Z)-Octadecadienoyl-CoA. Oleoyl-CoA + 2 Ferrocytochrome b5 + Oxygen + 2 H+ <=> (6Z,9Z)-Octadecadienoyl-CoA + 2 Ferricytochrome b5 + 2 H2O (R12167, EC 1.14.19.3). Catalysed by acyl-CoA 6-desaturase (Delta-6 desaturase): 141088075.
L-Palmitoylcarnitine => Palmitoyl-CoA. Palmitoyl-CoA + L-Carnitine <=> CoA + L-Palmitoylcarnitine (R01923, EC 2.3.1.21). Catalysed by carnitine O-palmitoyltransferase 1, liver isoform: 141085543, CPT1A (141088044); carnitine O-palmitoyltransferase 2: CPT2 (141076257); carnitine O-palmitoyltransferase 1, muscle isoform: CPT1B (141092943).
(9Z,12Z,15Z,18Z,21Z)-Tetracosapentaenoyl-CoA => (6Z,9Z,12Z,15Z,18Z,21Z)-Tetracosahexaenoyl-CoA. (9Z,12Z,15Z,18Z,21Z)-Tetracosapentaenoyl-CoA + 2 Ferrocytochrome b5 + Oxygen + 2 H+ <=> (6Z,9Z,12Z,15Z,18Z,21Z)-Tetracosahexaenoyl-CoA + 2 Ferricytochrome b5 + 2 H2O (R11110, EC 1.14.19.3). Catalysed by acyl-CoA 6-desaturase (Delta-6 desaturase): 141088075.
(9Z,12Z,15Z,18Z)-Tetracosatetraenoyl-CoA => (6Z,9Z,12Z,15Z,18Z)-Tetracosapentaenoyl-CoA. (9Z,12Z,15Z,18Z)-Tetracosatetraenoyl-CoA + 2 Ferrocytochrome b5 + Oxygen + 2 H+ <=> (6Z,9Z,12Z,15Z,18Z)-Tetracosapentaenoyl-CoA + 2 Ferricytochrome b5 + 2 H2O (R11111, EC 1.14.19.3). Catalysed by acyl-CoA 6-desaturase (Delta-6 desaturase): 141088075.
Icosenoyl-CoA => (8Z,11Z)-Icosadienoyl-CoA. Icosenoyl-CoA + 2 Ferrocytochrome b5 + Oxygen + 2 H+ <=> (8Z,11Z)-Icosadienoyl-CoA + 2 Ferricytochrome b5 + 2 H2O (R12168, EC 1.14.19.3). Catalysed by acyl-CoA 6-desaturase (Delta-6 desaturase): 141088075.
(8Z,11Z)-Icosadienoyl-CoA => (5Z,8Z,11Z)-Icosatrienoyl-CoA. (8Z,11Z)-Icosadienoyl-CoA + 2 Ferrocytochrome b5 + Oxygen + 2 H+ <=> (5Z,8Z,11Z)-Icosatrienoyl-CoA + 2 Ferricytochrome b5 + 2 H2O (R12169, EC 1.14.19.44). Catalysed by acyl-CoA (8-3)-desaturase (Delta-5 desaturase): FADS1 (141088076).
(11Z,14Z,17Z)-Icosatrienoyl-CoA => (8Z,11Z,14Z,17Z)-Icosatetraenoyl-CoA. (11Z,14Z,17Z)-Icosatrienoyl-CoA + 2 Ferrocytochrome b5 + Oxygen + 2 H+ <=> (8Z,11Z,14Z,17Z)-Icosatetraenoyl-CoA + 2 Ferricytochrome b5 + 2 H2O (R12170, EC 1.14.19.3). Catalysed by acyl-CoA 6-desaturase (Delta-6 desaturase): 141088075.
(8Z,11Z,14Z,17Z)-Icosatetraenoyl-CoA => (5Z,8Z,11Z,14Z,17Z)-Icosapentaenoyl-CoA. (8Z,11Z,14Z,17Z)-Icosatetraenoyl-CoA + 2 Ferrocytochrome b5 + Oxygen + 2 H+ <=> (5Z,8Z,11Z,14Z,17Z)-Icosapentaenoyl-CoA + 2 Ferricytochrome b5 + 2 H2O (R11060, EC 1.14.19.44). Catalysed by acyl-CoA (8-3)-desaturase (Delta-5 desaturase): FADS1.
(11Z,14Z)-Icosadienoyl-CoA => 8,11,14-Eicosatrienoyl-CoA. (11Z,14Z)-Icosadienoyl-CoA + 2 Ferrocytochrome b5 + Oxygen + 2 H+ <=> 8,11,14-Eicosatrienoyl-CoA + 2 Ferricytochrome b5 + 2 H2O (R12171, EC 1.14.19.3). Catalysed by acyl-CoA 6-desaturase (Delta-6 desaturase): 141088075.
8,11,14-Eicosatrienoyl-CoA => Arachidonyl-CoA. 8,11,14-Eicosatrienoyl-CoA + 2 Ferrocytochrome b5 + Oxygen + 2 H+ <=> Arachidonyl-CoA + 2 Ferricytochrome b5 + 2 H2O (R11059, EC 1.14.19.44). Catalysed by acyl-CoA (8-3)-desaturase (Delta-5 desaturase): FADS1.

Other genes on the map:
ELOVL2 (141082734): elongation of very long chain fatty acids protein 2 [K10205; EC 2.3.1.199]
ELOVL5 (141100589): elongation of very long chain fatty acids protein 5 [K10244; EC 2.3.1.199]
ELOVL1 (141048681): elongation of very long chain fatty acids protein 1 [K10247; EC 2.3.1.199]
141073458: elongation of very long chain fatty acids protein 4 [K10249; EC 2.3.1.199]
ELOVL4 (141100918): elongation of very long chain fatty acids protein 4 [K10249; EC 2.3.1.199]
ELOVL7 (141097188): elongation of very long chain fatty acids protein 7 [K10250; EC 2.3.1.199]
HSD17B8 (141073848): 17beta-estradiol 17-dehydrogenase / 3alpha(17beta)-hydroxysteroid dehydrogenase (NAD+) / 3-oxoacyl-[acyl-carrier protein] reductase alpha subunit [K13370; EC 1.1.1.62, 1.1.1.239]

Modules complete in this genome:
beta-Oxidation, acyl-CoA synthesis (M00086)
Fatty acid biosynthesis, initiation (M00082)
Fatty acid biosynthesis, elongation (M00083)
Fatty acid elongation in mitochondria (M00085)
beta-Oxidation (M00087)
beta-Oxidation, peroxisome, VLCFA (M00861)
